One subsystem of 278197.12 (emmamglass/ProbioticsAndWomensHealth), a genome-scale metabolic model of Pediococcus pentosaceus ATCC 25745: 6 reactions and 3 genes.
The model file names no subsystems; reactions are grouped by the subsystem or pathway that their identifiers have in BiGG, VMH, KEGG or MetaCyc, so a group may be only a fragment of its pathway.
The model names genes by KEGG entries, such as amyb:BKN51_26440. These are probably homologs, not this organism's own genes.

1. limonene,NADPH:oxygen oxidoreductase, EC 1.14.13.107
   (+)-Limonene + NADPH + O2 + H+ → Limonene oxide + H2O + NADP  (cytosol)
   Genes: amyb:BKN51_26440

2. (S)-limonene,NADH:oxygen oxidoreductase, EC 1.14.13.107
   Limonene + NADH + O2 + H+ → (4S)-Limonene-1,2-epoxide + H2O + NAD  (cytosol)
   Genes: amyb:BKN51_26440

3. Limonene 1,2-Monooxygenase, EC 1.14.13.107
   NADH + O2 + H+ + (+)-Limonene → H2O + NAD + Limonene oxide  (cytosol)
   Genes: amyb:BKN51_26440

4. (S)-limonene,NADPH:oxygen oxidoreductase, EC 1.14.13.107
   NADPH + O2 + H+ + Limonene → H2O + NADP + (4S)-Limonene-1,2-epoxide  (cytosol)
   Genes: amyb:BKN51_26440

5. 4-isopropenyl-7-methyloxepan-2-one lactonohydrolase, EC 3.1.1.83
   (4S,7R)-4-Isopropenyl-7-methyl-2-oxo-oxepanone + H2O → (3S)-6-Hydroxy-3-isopropenyl-heptanoate + H+  (cytosol)
   Genes: lmoi:VV02_16325

6. Perillyl-alcohol:NAD+ oxidoreductase, EC 1.1.1.144
   Perillyl alcohol + NAD ⇌ Perillaldehyde + NADH + H+  (cytosol)
   Genes: ag:AAC25032

Subsystem: Limonene and pinene degradation